One subsystem of SRR9274743.asm1 (Gibbons-Lab/2021_microbiome_course_data), a genome-scale metabolic model of an organism or community that the file does not name: 7 reactions and 3 genes.
The model file names no subsystems; reactions are grouped by the subsystem or pathway that their identifiers have in BiGG, VMH, KEGG or MetaCyc, so a group may be only a fragment of its pathway.

- 3 AMP + H2O ⇌ Adenosine + Phosphate in the cytosol. 3  nucleotidase  3  AMP (EC 3.1.3.6), encoded by k141_1259_32.
- 3 UMP + H2O ⇌ Phosphate + Uridine in the cytosol. 3  nucleotidase  3  UMP (EC 3.1.3.6), encoded by k141_1259_32.
- 3 CMP + H2O ⇌ Cytidine + Phosphate in the cytosol. 3  nucleotidase  3  cMP (EC 3.1.3.6), encoded by k141_1259_32.
- Guanosine 3 phosphate + H2O ⇌ Guanosine + Phosphate in the cytosol. 3  nucleotidase  guanosine 3  phosphate (EC 3.1.3.6), encoded by k141_1259_32.
- ATP + Deoxycytidine → ADP + DCMP + H+ in the cytosol. Deoxycytidine kinase (EC 2.7.1.145, 2.7.1.213, 2.7.1.74), encoded by k141_1192_118.
- ATP + N2-Formyl-N1-(5-phospho-D-ribosyl)glycinamide + L-Glutamine + H2O → ADP + 2-(Formamido)-N1-(5-phospho-D-ribosyl)acetamidine + L-Glutamate + 2 H+ + Phosphate in the cytosol. Phosphoribosylformylglycinamidine synthase (EC 6.3.5.3), encoded by k141_1357_28.
- 2 H2O + O2 + Urate → Allantoin + CO2 + Hydrogen peroxide in the cytosol. Uricase (EC 1.7.3.3), no gene assigned.

Subsystem: Nucleotides and nucleic acids